Organism: Homo sapiens

Pathways:
Cardiolipin Biosynthesis CL(a-13:0/18:2(9Z,11Z)/a-15:0/a-25:0) (SMP43363); Cardiolipin Biosynthesis CL(a-13:0/18:2(9Z,11Z)/a-15:0/i-12:0) (SMP43364); Cardiolipin Biosynthesis CL(a-13:0/18:2(9Z,11Z)/a-15:0/i-13:0) (SMP43365); Cardiolipin Biosynthesis CL(a-13:0/18:2(9Z,11Z)/a-15:0/i-14:0) (SMP43366); Cardiolipin Biosynthesis CL(a-13:0/18:2(9Z,11Z)/a-15:0/i-15:0) (SMP43367); Cardiolipin Biosynthesis CL(a-13:0/18:2(9Z,11Z)/a-15:0/i-16:0) (SMP43368); Cardiolipin Biosynthesis CL(a-13:0/18:2(9Z,11Z)/a-15:0/i-17:0) (SMP43369); Cardiolipin Biosynthesis CL(a-13:0/18:2(9Z,11Z)/a-15:0/i-18:0) (SMP43370); Cardiolipin Biosynthesis CL(a-13:0/18:2(9Z,11Z)/a-15:0/i-19:0) (SMP43371); Cardiolipin Biosynthesis CL(a-13:0/18:2(9Z,11Z)/a-15:0/i-20:0) (SMP43372); Cardiolipin Biosynthesis CL(a-13:0/18:2(9Z,11Z)/a-15:0/i-21:0) (SMP43373); Cardiolipin Biosynthesis CL(a-13:0/18:2(9Z,11Z)/a-15:0/i-22:0) (SMP43374); Cardiolipin Biosynthesis CL(a-13:0/18:2(9Z,11Z)/a-15:0/i-24:0) (SMP43375); Cardiolipin Biosynthesis CL(a-13:0/18:2(9Z,11Z)/a-17:0/18:2(9Z,11Z)) (SMP43376); Cardiolipin Biosynthesis CL(a-13:0/18:2(9Z,11Z)/a-17:0/a-13:0) (SMP43377); Cardiolipin Biosynthesis CL(a-13:0/18:2(9Z,11Z)/a-17:0/a-15:0) (SMP43378); Cardiolipin Biosynthesis CL(a-13:0/18:2(9Z,11Z)/a-17:0/a-17:0) (SMP43379); Cardiolipin Biosynthesis CL(a-13:0/18:2(9Z,11Z)/a-17:0/a-21:0) (SMP43380); Cardiolipin Biosynthesis CL(a-13:0/18:2(9Z,11Z)/a-17:0/a-25:0) (SMP43381); Cardiolipin Biosynthesis CL(a-13:0/18:2(9Z,11Z)/a-17:0/i-12:0) (SMP43382); Cardiolipin Biosynthesis CL(a-13:0/18:2(9Z,11Z)/a-17:0/i-13:0) (SMP43383); Cardiolipin Biosynthesis CL(a-13:0/18:2(9Z,11Z)/a-17:0/i-14:0) (SMP43384); Cardiolipin Biosynthesis CL(a-13:0/18:2(9Z,11Z)/a-17:0/i-15:0) (SMP43385); Cardiolipin Biosynthesis CL(a-13:0/18:2(9Z,11Z)/a-17:0/i-17:0) (SMP43386); Cardiolipin Biosynthesis CL(a-13:0/18:2(9Z,11Z)/a-17:0/i-18:0) (SMP43387); Cardiolipin Biosynthesis CL(a-13:0/18:2(9Z,11Z)/a-17:0/i-19:0) (SMP43388); Cardiolipin Biosynthesis CL(a-13:0/18:2(9Z,11Z)/a-17:0/i-20:0) (SMP43389); Cardiolipin Biosynthesis CL(a-13:0/18:2(9Z,11Z)/a-17:0/i-21:0) (SMP43390); Cardiolipin Biosynthesis CL(a-13:0/18:2(9Z,11Z)/a-17:0/i-22:0) (SMP43391); Cardiolipin Biosynthesis CL(a-13:0/18:2(9Z,11Z)/a-17:0/i-24:0) (SMP43392); Cardiolipin Biosynthesis CL(a-13:0/18:2(9Z,11Z)/a-21:0/18:2(9Z,11Z)) (SMP43393); Cardiolipin Biosynthesis CL(a-13:0/18:2(9Z,11Z)/a-21:0/a-13:0) (SMP43394); Cardiolipin Biosynthesis CL(a-13:0/18:2(9Z,11Z)/a-21:0/a-15:0) (SMP43395); Cardiolipin Biosynthesis CL(a-13:0/18:2(9Z,11Z)/a-21:0/a-17:0) (SMP43396); Cardiolipin Biosynthesis CL(a-13:0/18:2(9Z,11Z)/a-21:0/a-21:0) (SMP43397); Cardiolipin Biosynthesis CL(a-13:0/18:2(9Z,11Z)/a-21:0/a-25:0) (SMP43398); Cardiolipin Biosynthesis CL(a-13:0/18:2(9Z,11Z)/a-21:0/i-12:0) (SMP43399); Cardiolipin Biosynthesis CL(a-13:0/18:2(9Z,11Z)/a-21:0/i-13:0) (SMP43400); Cardiolipin Biosynthesis CL(a-13:0/18:2(9Z,11Z)/a-21:0/i-14:0) (SMP43401); Cardiolipin Biosynthesis CL(a-13:0/18:2(9Z,11Z)/a-21:0/i-15:0) (SMP43402); Cardiolipin Biosynthesis CL(a-13:0/18:2(9Z,11Z)/a-21:0/i-16:0) (SMP43403); Cardiolipin Biosynthesis CL(a-13:0/18:2(9Z,11Z)/a-21:0/i-17:0) (SMP43404); Cardiolipin Biosynthesis CL(a-13:0/18:2(9Z,11Z)/a-21:0/i-18:0) (SMP43405); Cardiolipin Biosynthesis CL(a-13:0/18:2(9Z,11Z)/a-21:0/i-19:0) (SMP43406); Cardiolipin Biosynthesis CL(a-13:0/18:2(9Z,11Z)/a-21:0/i-20:0) (SMP43407); Cardiolipin Biosynthesis CL(a-13:0/18:2(9Z,11Z)/a-21:0/i-21:0) (SMP43408); Cardiolipin Biosynthesis CL(a-13:0/18:2(9Z,11Z)/a-21:0/i-22:0) (SMP43409); Cardiolipin Biosynthesis CL(a-13:0/18:2(9Z,11Z)/a-21:0/i-24:0) (SMP43410); Cardiolipin Biosynthesis CL(a-13:0/18:2(9Z,11Z)/a-25:0/18:2(9Z,11Z)) (SMP43411); Cardiolipin Biosynthesis CL(a-13:0/18:2(9Z,11Z)/a-25:0/a-13:0) (SMP43412); Cardiolipin Biosynthesis CL(a-13:0/18:2(9Z,11Z)/a-25:0/a-15:0) (SMP43413); Cardiolipin Biosynthesis CL(a-13:0/18:2(9Z,11Z)/a-25:0/a-17:0) (SMP43414); Cardiolipin Biosynthesis CL(a-13:0/18:2(9Z,11Z)/a-25:0/a-21:0) (SMP43415); Cardiolipin Biosynthesis CL(a-13:0/18:2(9Z,11Z)/a-25:0/a-25:0) (SMP43416); Cardiolipin Biosynthesis CL(a-13:0/18:2(9Z,11Z)/a-25:0/i-12:0) (SMP43417); Cardiolipin Biosynthesis CL(a-13:0/18:2(9Z,11Z)/a-25:0/i-13:0) (SMP43418); Cardiolipin Biosynthesis CL(a-13:0/18:2(9Z,11Z)/a-25:0/i-14:0) (SMP43419); Cardiolipin Biosynthesis CL(a-13:0/18:2(9Z,11Z)/a-25:0/i-15:0) (SMP43420); Cardiolipin Biosynthesis CL(a-13:0/18:2(9Z,11Z)/a-25:0/i-16:0) (SMP43421); Cardiolipin Biosynthesis CL(a-13:0/18:2(9Z,11Z)/a-25:0/i-17:0) (SMP43422); Cardiolipin Biosynthesis CL(a-13:0/18:2(9Z,11Z)/a-25:0/i-18:0) (SMP43423); Cardiolipin Biosynthesis CL(a-13:0/18:2(9Z,11Z)/a-25:0/i-19:0) (SMP43424); Cardiolipin Biosynthesis CL(a-13:0/18:2(9Z,11Z)/a-25:0/i-20:0) (SMP43425); Cardiolipin Biosynthesis CL(a-13:0/18:2(9Z,11Z)/a-25:0/i-21:0) (SMP43426); Cardiolipin Biosynthesis CL(a-13:0/18:2(9Z,11Z)/a-25:0/i-22:0) (SMP43427); Cardiolipin Biosynthesis CL(a-13:0/18:2(9Z,11Z)/a-25:0/i-24:0) (SMP43428); Cardiolipin Biosynthesis CL(a-13:0/18:2(9Z,11Z)/i-12:0/18:2(9Z,11Z)) (SMP43429); Cardiolipin Biosynthesis CL(a-13:0/18:2(9Z,11Z)/i-12:0/a-13:0) (SMP43430); Cardiolipin Biosynthesis CL(a-13:0/18:2(9Z,11Z)/i-12:0/a-15:0) (SMP43431); Cardiolipin Biosynthesis CL(a-13:0/18:2(9Z,11Z)/i-12:0/a-17:0) (SMP43432); Cardiolipin Biosynthesis CL(a-13:0/18:2(9Z,11Z)/i-12:0/a-21:0) (SMP43433); Cardiolipin Biosynthesis CL(a-13:0/18:2(9Z,11Z)/i-12:0/a-25:0) (SMP43434); Cardiolipin Biosynthesis CL(a-13:0/18:2(9Z,11Z)/i-12:0/i-12:0) (SMP43435); Cardiolipin Biosynthesis CL(a-13:0/18:2(9Z,11Z)/i-12:0/i-13:0) (SMP43436); Cardiolipin Biosynthesis CL(a-13:0/18:2(9Z,11Z)/i-12:0/i-14:0) (SMP43437); Cardiolipin Biosynthesis CL(a-13:0/18:2(9Z,11Z)/i-12:0/i-15:0) (SMP43438); Cardiolipin Biosynthesis CL(a-13:0/18:2(9Z,11Z)/i-12:0/i-16:0) (SMP43439); Cardiolipin Biosynthesis CL(a-13:0/18:2(9Z,11Z)/i-12:0/i-17:0) (SMP43440); Cardiolipin Biosynthesis CL(a-13:0/18:2(9Z,11Z)/i-12:0/i-18:0) (SMP43441); Cardiolipin Biosynthesis CL(a-13:0/18:2(9Z,11Z)/i-12:0/i-19:0) (SMP43442); Cardiolipin Biosynthesis CL(a-13:0/18:2(9Z,11Z)/i-12:0/i-20:0) (SMP43443); Cardiolipin Biosynthesis CL(a-13:0/18:2(9Z,11Z)/i-12:0/i-21:0) (SMP43444); Cardiolipin Biosynthesis CL(a-13:0/18:2(9Z,11Z)/i-12:0/i-22:0) (SMP43445); Cardiolipin Biosynthesis CL(a-13:0/18:2(9Z,11Z)/i-12:0/i-24:0) (SMP43446); Cardiolipin Biosynthesis CL(a-13:0/18:2(9Z,11Z)/i-13:0/18:2(9Z,11Z)) (SMP43447); Cardiolipin Biosynthesis CL(a-13:0/18:2(9Z,11Z)/i-13:0/a-13:0) (SMP43448); Cardiolipin Biosynthesis CL(a-13:0/18:2(9Z,11Z)/i-13:0/a-15:0) (SMP43449); Cardiolipin Biosynthesis CL(a-13:0/18:2(9Z,11Z)/i-13:0/a-17:0) (SMP43450); Cardiolipin Biosynthesis CL(a-13:0/18:2(9Z,11Z)/i-13:0/a-21:0) (SMP43451); Cardiolipin Biosynthesis CL(a-13:0/18:2(9Z,11Z)/i-13:0/a-25:0) (SMP43452); Cardiolipin Biosynthesis CL(a-13:0/18:2(9Z,11Z)/i-13:0/i-12:0) (SMP43453); Cardiolipin Biosynthesis CL(a-13:0/18:2(9Z,11Z)/i-13:0/i-13:0) (SMP43454); Cardiolipin Biosynthesis CL(a-13:0/18:2(9Z,11Z)/i-13:0/i-14:0) (SMP43455); Cardiolipin Biosynthesis CL(a-13:0/18:2(9Z,11Z)/i-13:0/i-15:0) (SMP43456); Cardiolipin Biosynthesis CL(a-13:0/18:2(9Z,11Z)/i-13:0/i-16:0) (SMP43457); Cardiolipin Biosynthesis CL(a-13:0/18:2(9Z,11Z)/i-13:0/i-17:0) (SMP43458); Cardiolipin Biosynthesis CL(a-13:0/18:2(9Z,11Z)/i-13:0/i-18:0) (SMP43459); Cardiolipin Biosynthesis CL(a-13:0/18:2(9Z,11Z)/i-13:0/i-19:0) (SMP43460); Cardiolipin Biosynthesis CL(a-13:0/18:2(9Z,11Z)/i-13:0/i-20:0) (SMP43461); Cardiolipin Biosynthesis CL(a-13:0/18:2(9Z,11Z)/i-13:0/i-21:0) (SMP43462); Cardiolipin Biosynthesis CL(a-13:0/18:2(9Z,11Z)/i-13:0/i-22:0) (SMP43463); Cardiolipin Biosynthesis CL(a-13:0/18:2(9Z,11Z)/i-13:0/i-24:0) (SMP43464); Cardiolipin Biosynthesis CL(a-13:0/18:2(9Z,11Z)/i-14:0/18:2(9Z,11Z)) (SMP43465); Cardiolipin Biosynthesis CL(a-13:0/18:2(9Z,11Z)/i-14:0/a-13:0) (SMP43466); Cardiolipin Biosynthesis CL(a-13:0/18:2(9Z,11Z)/i-14:0/a-15:0) (SMP43467); Cardiolipin Biosynthesis CL(a-13:0/18:2(9Z,11Z)/i-14:0/a-17:0) (SMP43468); Cardiolipin Biosynthesis CL(a-13:0/18:2(9Z,11Z)/i-14:0/a-21:0) (SMP43469); Cardiolipin Biosynthesis CL(a-13:0/18:2(9Z,11Z)/i-14:0/a-25:0) (SMP43470); Cardiolipin Biosynthesis CL(a-13:0/18:2(9Z,11Z)/i-14:0/i-12:0) (SMP43471); Cardiolipin Biosynthesis CL(a-13:0/18:2(9Z,11Z)/i-14:0/i-13:0) (SMP43472); Cardiolipin Biosynthesis CL(a-13:0/18:2(9Z,11Z)/i-14:0/i-14:0) (SMP43473); Cardiolipin Biosynthesis CL(a-13:0/18:2(9Z,11Z)/i-14:0/i-15:0) (SMP43474); Cardiolipin Biosynthesis CL(a-13:0/18:2(9Z,11Z)/i-14:0/i-16:0) (SMP43475); Cardiolipin Biosynthesis CL(a-13:0/18:2(9Z,11Z)/i-14:0/i-17:0) (SMP43476); Cardiolipin Biosynthesis CL(a-13:0/18:2(9Z,11Z)/i-14:0/i-18:0) (SMP43477); Cardiolipin Biosynthesis CL(a-13:0/18:2(9Z,11Z)/i-14:0/i-19:0) (SMP43478); Cardiolipin Biosynthesis CL(a-13:0/18:2(9Z,11Z)/i-14:0/i-20:0) (SMP43479); Cardiolipin Biosynthesis CL(a-13:0/18:2(9Z,11Z)/i-14:0/i-21:0) (SMP43480); Cardiolipin Biosynthesis CL(a-13:0/18:2(9Z,11Z)/i-14:0/i-22:0) (SMP43481); Cardiolipin Biosynthesis CL(a-13:0/18:2(9Z,11Z)/i-14:0/i-24:0) (SMP43482); Cardiolipin Biosynthesis CL(a-13:0/18:2(9Z,11Z)/i-15:0/18:2(9Z,11Z)) (SMP43483); Cardiolipin Biosynthesis CL(a-13:0/18:2(9Z,11Z)/i-15:0/a-13:0) (SMP43484); Cardiolipin Biosynthesis CL(a-13:0/18:2(9Z,11Z)/i-15:0/a-15:0) (SMP43485); Cardiolipin Biosynthesis CL(a-13:0/18:2(9Z,11Z)/i-15:0/a-17:0) (SMP43486); Cardiolipin Biosynthesis CL(a-13:0/18:2(9Z,11Z)/i-15:0/a-21:0) (SMP43487); Cardiolipin Biosynthesis CL(a-13:0/18:2(9Z,11Z)/i-15:0/a-25:0) (SMP43488); Cardiolipin Biosynthesis CL(a-13:0/18:2(9Z,11Z)/i-15:0/i-12:0) (SMP43489); Cardiolipin Biosynthesis CL(a-13:0/18:2(9Z,11Z)/i-15:0/i-13:0) (SMP43490); Cardiolipin Biosynthesis CL(a-13:0/18:2(9Z,11Z)/i-15:0/i-14:0) (SMP43491); Cardiolipin Biosynthesis CL(a-13:0/18:2(9Z,11Z)/i-15:0/i-15:0) (SMP43492); Cardiolipin Biosynthesis CL(a-13:0/18:2(9Z,11Z)/i-15:0/i-16:0) (SMP43493); Cardiolipin Biosynthesis CL(a-13:0/18:2(9Z,11Z)/i-15:0/i-17:0) (SMP43494); Cardiolipin Biosynthesis CL(a-13:0/18:2(9Z,11Z)/i-15:0/i-18:0) (SMP43495); Cardiolipin Biosynthesis CL(a-13:0/18:2(9Z,11Z)/i-15:0/i-19:0) (SMP43496); Cardiolipin Biosynthesis CL(a-13:0/18:2(9Z,11Z)/i-15:0/i-20:0) (SMP43497); Cardiolipin Biosynthesis CL(a-13:0/18:2(9Z,11Z)/i-15:0/i-21:0) (SMP43498); Cardiolipin Biosynthesis CL(a-13:0/18:2(9Z,11Z)/i-15:0/i-22:0) (SMP43499); Cardiolipin Biosynthesis CL(a-13:0/18:2(9Z,11Z)/i-15:0/i-24:0) (SMP43500); Cardiolipin Biosynthesis CL(a-13:0/18:2(9Z,11Z)/i-16:0/18:2(9Z,11Z)) (SMP43501); Cardiolipin Biosynthesis CL(a-13:0/18:2(9Z,11Z)/i-16:0/a-13:0) (SMP43502); Cardiolipin Biosynthesis CL(a-13:0/18:2(9Z,11Z)/i-16:0/a-15:0) (SMP43503); Cardiolipin Biosynthesis CL(a-13:0/18:2(9Z,11Z)/i-16:0/a-17:0) (SMP43504); Cardiolipin Biosynthesis CL(a-13:0/18:2(9Z,11Z)/i-16:0/a-21:0) (SMP43505); Cardiolipin Biosynthesis CL(a-13:0/18:2(9Z,11Z)/i-16:0/a-25:0) (SMP43506); Cardiolipin Biosynthesis CL(a-13:0/18:2(9Z,11Z)/i-16:0/i-12:0) (SMP43507); Cardiolipin Biosynthesis CL(a-13:0/18:2(9Z,11Z)/i-16:0/i-13:0) (SMP43508); Cardiolipin Biosynthesis CL(a-13:0/18:2(9Z,11Z)/i-16:0/i-14:0) (SMP43509); Cardiolipin Biosynthesis CL(a-13:0/18:2(9Z,11Z)/i-16:0/i-15:0) (SMP43510); Cardiolipin Biosynthesis CL(a-13:0/18:2(9Z,11Z)/i-16:0/i-16:0) (SMP43511); Cardiolipin Biosynthesis CL(a-13:0/18:2(9Z,11Z)/i-16:0/i-17:0) (SMP43512); Cardiolipin Biosynthesis CL(a-13:0/18:2(9Z,11Z)/i-16:0/i-18:0) (SMP43513); Cardiolipin Biosynthesis CL(a-13:0/18:2(9Z,11Z)/i-16:0/i-19:0) (SMP43514); Cardiolipin Biosynthesis CL(a-13:0/18:2(9Z,11Z)/i-16:0/i-20:0) (SMP43515); Cardiolipin Biosynthesis CL(a-13:0/18:2(9Z,11Z)/i-16:0/i-21:0) (SMP43516); Cardiolipin Biosynthesis CL(a-13:0/18:2(9Z,11Z)/i-16:0/i-22:0) (SMP43517); Cardiolipin Biosynthesis CL(a-13:0/18:2(9Z,11Z)/i-16:0/i-24:0) (SMP43518); Cardiolipin Biosynthesis CL(a-13:0/18:2(9Z,11Z)/i-17:0/18:2(9Z,11Z)) (SMP43519); Cardiolipin Biosynthesis CL(a-13:0/18:2(9Z,11Z)/i-17:0/a-13:0) (SMP43520); Cardiolipin Biosynthesis CL(a-13:0/18:2(9Z,11Z)/i-17:0/a-15:0) (SMP43521); Cardiolipin Biosynthesis CL(a-13:0/18:2(9Z,11Z)/i-17:0/a-17:0) (SMP43522); Cardiolipin Biosynthesis CL(a-13:0/18:2(9Z,11Z)/i-17:0/a-21:0) (SMP43523); Cardiolipin Biosynthesis CL(a-13:0/18:2(9Z,11Z)/i-17:0/a-25:0) (SMP43524); Cardiolipin Biosynthesis CL(a-13:0/18:2(9Z,11Z)/i-17:0/i-12:0) (SMP43525); Cardiolipin Biosynthesis CL(a-13:0/18:2(9Z,11Z)/i-17:0/i-13:0) (SMP43526); Cardiolipin Biosynthesis CL(a-13:0/18:2(9Z,11Z)/i-17:0/i-14:0) (SMP43527); Cardiolipin Biosynthesis CL(a-13:0/18:2(9Z,11Z)/i-17:0/i-15:0) (SMP43528); Cardiolipin Biosynthesis CL(a-13:0/18:2(9Z,11Z)/i-17:0/i-16:0) (SMP43529); Cardiolipin Biosynthesis CL(a-13:0/18:2(9Z,11Z)/i-17:0/i-17:0) (SMP43530); Cardiolipin Biosynthesis CL(a-13:0/18:2(9Z,11Z)/i-17:0/i-18:0) (SMP43531); Cardiolipin Biosynthesis CL(a-13:0/18:2(9Z,11Z)/i-17:0/i-19:0) (SMP43532); Cardiolipin Biosynthesis CL(a-13:0/18:2(9Z,11Z)/i-17:0/i-20:0) (SMP43533); Cardiolipin Biosynthesis CL(a-13:0/18:2(9Z,11Z)/i-17:0/i-21:0) (SMP43534); Cardiolipin Biosynthesis CL(a-13:0/18:2(9Z,11Z)/i-17:0/i-22:0) (SMP43535); Cardiolipin Biosynthesis CL(a-13:0/18:2(9Z,11Z)/i-17:0/i-24:0) (SMP43536); Cardiolipin Biosynthesis CL(a-13:0/18:2(9Z,11Z)/i-18:0/18:2(9Z,11Z)) (SMP43537); Cardiolipin Biosynthesis CL(a-13:0/18:2(9Z,11Z)/i-18:0/a-13:0) (SMP43538); Cardiolipin Biosynthesis CL(a-13:0/18:2(9Z,11Z)/i-18:0/a-15:0) (SMP43539); Cardiolipin Biosynthesis CL(a-13:0/18:2(9Z,11Z)/i-18:0/a-17:0) (SMP43540); Cardiolipin Biosynthesis CL(a-13:0/18:2(9Z,11Z)/i-18:0/a-21:0) (SMP43541); Cardiolipin Biosynthesis CL(a-13:0/18:2(9Z,11Z)/i-18:0/a-25:0) (SMP43542); Cardiolipin Biosynthesis CL(a-13:0/18:2(9Z,11Z)/i-18:0/i-12:0) (SMP43543); Cardiolipin Biosynthesis CL(a-13:0/18:2(9Z,11Z)/i-18:0/i-13:0) (SMP43544); Cardiolipin Biosynthesis CL(a-13:0/18:2(9Z,11Z)/i-18:0/i-14:0) (SMP43545); Cardiolipin Biosynthesis CL(a-13:0/18:2(9Z,11Z)/i-18:0/i-15:0) (SMP43546); Cardiolipin Biosynthesis CL(a-13:0/18:2(9Z,11Z)/i-18:0/i-16:0) (SMP43547); Cardiolipin Biosynthesis CL(a-13:0/18:2(9Z,11Z)/i-18:0/i-17:0) (SMP43548); Cardiolipin Biosynthesis CL(a-13:0/18:2(9Z,11Z)/i-18:0/i-18:0) (SMP43549); Cardiolipin Biosynthesis CL(a-13:0/18:2(9Z,11Z)/i-18:0/i-19:0) (SMP43550); Cardiolipin Biosynthesis CL(a-13:0/18:2(9Z,11Z)/i-18:0/i-20:0) (SMP43551); Cardiolipin Biosynthesis CL(a-13:0/18:2(9Z,11Z)/i-18:0/i-21:0) (SMP43552); Cardiolipin Biosynthesis CL(a-13:0/18:2(9Z,11Z)/i-18:0/i-22:0) (SMP43553); Cardiolipin Biosynthesis CL(a-13:0/18:2(9Z,11Z)/i-18:0/i-24:0) (SMP43554); Cardiolipin Biosynthesis CL(a-13:0/18:2(9Z,11Z)/i-19:0/18:2(9Z,11Z)) (SMP43555); Cardiolipin Biosynthesis CL(a-13:0/18:2(9Z,11Z)/i-19:0/a-13:0) (SMP43556); Cardiolipin Biosynthesis CL(a-13:0/18:2(9Z,11Z)/i-19:0/a-15:0) (SMP43557); Cardiolipin Biosynthesis CL(a-13:0/18:2(9Z,11Z)/i-19:0/a-17:0) (SMP43558); Cardiolipin Biosynthesis CL(a-13:0/18:2(9Z,11Z)/i-19:0/a-21:0) (SMP43559); Cardiolipin Biosynthesis CL(a-13:0/18:2(9Z,11Z)/i-19:0/a-25:0) (SMP43560); Cardiolipin Biosynthesis CL(a-13:0/18:2(9Z,11Z)/i-19:0/i-12:0) (SMP43561); Cardiolipin Biosynthesis CL(a-13:0/18:2(9Z,11Z)/i-19:0/i-13:0) (SMP43562); Cardiolipin Biosynthesis CL(a-13:0/18:2(9Z,11Z)/i-19:0/i-14:0) (SMP43563); Cardiolipin Biosynthesis CL(a-13:0/18:2(9Z,11Z)/i-19:0/i-15:0) (SMP43564); Cardiolipin Biosynthesis CL(a-13:0/18:2(9Z,11Z)/i-19:0/i-16:0) (SMP43565); Cardiolipin Biosynthesis CL(a-13:0/18:2(9Z,11Z)/i-19:0/i-17:0) (SMP43566); Cardiolipin Biosynthesis CL(a-13:0/18:2(9Z,11Z)/i-19:0/i-18:0) (SMP43567); Cardiolipin Biosynthesis CL(a-13:0/18:2(9Z,11Z)/i-19:0/i-19:0) (SMP43568); Cardiolipin Biosynthesis CL(a-13:0/18:2(9Z,11Z)/i-19:0/i-20:0) (SMP43569); Cardiolipin Biosynthesis CL(a-13:0/18:2(9Z,11Z)/i-19:0/i-21:0) (SMP43570); Cardiolipin Biosynthesis CL(a-13:0/18:2(9Z,11Z)/i-19:0/i-22:0) (SMP43571); Cardiolipin Biosynthesis CL(a-13:0/18:2(9Z,11Z)/i-19:0/i-24:0) (SMP43572); Cardiolipin Biosynthesis CL(a-13:0/18:2(9Z,11Z)/i-20:0/18:2(9Z,11Z)) (SMP43573); Cardiolipin Biosynthesis CL(a-13:0/18:2(9Z,11Z)/i-20:0/a-13:0) (SMP43574); Cardiolipin Biosynthesis CL(a-13:0/18:2(9Z,11Z)/i-20:0/a-15:0) (SMP43575); Cardiolipin Biosynthesis CL(a-13:0/18:2(9Z,11Z)/i-20:0/a-17:0) (SMP43576); Cardiolipin Biosynthesis CL(a-13:0/18:2(9Z,11Z)/i-20:0/a-21:0) (SMP43577); Cardiolipin Biosynthesis CL(a-13:0/18:2(9Z,11Z)/i-20:0/a-25:0) (SMP43578); Cardiolipin Biosynthesis CL(a-13:0/18:2(9Z,11Z)/i-20:0/i-12:0) (SMP43579); Cardiolipin Biosynthesis CL(a-13:0/18:2(9Z,11Z)/i-20:0/i-13:0) (SMP43580); Cardiolipin Biosynthesis CL(a-13:0/18:2(9Z,11Z)/i-20:0/i-14:0) (SMP43581); Cardiolipin Biosynthesis CL(a-13:0/18:2(9Z,11Z)/i-20:0/i-15:0) (SMP43582); Cardiolipin Biosynthesis CL(a-13:0/18:2(9Z,11Z)/i-20:0/i-16:0) (SMP43583); Cardiolipin Biosynthesis CL(a-13:0/18:2(9Z,11Z)/i-20:0/i-18:0) (SMP43584); Cardiolipin Biosynthesis CL(a-13:0/18:2(9Z,11Z)/i-20:0/i-19:0) (SMP43585); Cardiolipin Biosynthesis CL(a-13:0/18:2(9Z,11Z)/i-20:0/i-20:0) (SMP43586); Cardiolipin Biosynthesis CL(a-13:0/18:2(9Z,11Z)/i-20:0/i-21:0) (SMP43587); Cardiolipin Biosynthesis CL(a-13:0/18:2(9Z,11Z)/i-20:0/i-22:0) (SMP43588); Cardiolipin Biosynthesis CL(a-13:0/18:2(9Z,11Z)/i-20:0/i-24:0) (SMP43589); Cardiolipin Biosynthesis CL(a-13:0/18:2(9Z,11Z)/i-21:0/18:2(9Z,11Z)) (SMP43590); Cardiolipin Biosynthesis CL(a-13:0/18:2(9Z,11Z)/i-21:0/a-13:0) (SMP43591); Cardiolipin Biosynthesis CL(a-13:0/18:2(9Z,11Z)/i-21:0/a-15:0) (SMP43592); Cardiolipin Biosynthesis CL(a-13:0/18:2(9Z,11Z)/i-21:0/a-17:0) (SMP43593); Cardiolipin Biosynthesis CL(a-13:0/18:2(9Z,11Z)/i-21:0/a-21:0) (SMP43594); Cardiolipin Biosynthesis CL(a-13:0/18:2(9Z,11Z)/i-21:0/a-25:0) (SMP43595); Cardiolipin Biosynthesis CL(a-13:0/18:2(9Z,11Z)/i-21:0/i-12:0) (SMP43596); Cardiolipin Biosynthesis CL(a-13:0/18:2(9Z,11Z)/i-21:0/i-13:0) (SMP43597); Cardiolipin Biosynthesis CL(a-13:0/18:2(9Z,11Z)/i-21:0/i-14:0) (SMP43598); Cardiolipin Biosynthesis CL(a-13:0/18:2(9Z,11Z)/i-21:0/i-15:0) (SMP43599); Cardiolipin Biosynthesis CL(a-13:0/18:2(9Z,11Z)/i-21:0/i-16:0) (SMP43600); Cardiolipin Biosynthesis CL(a-13:0/18:2(9Z,11Z)/i-21:0/i-17:0) (SMP43601); Cardiolipin Biosynthesis CL(a-13:0/18:2(9Z,11Z)/i-21:0/i-18:0) (SMP43602); Cardiolipin Biosynthesis CL(a-13:0/18:2(9Z,11Z)/i-21:0/i-19:0) (SMP43603); Cardiolipin Biosynthesis CL(a-13:0/18:2(9Z,11Z)/i-21:0/i-20:0) (SMP43604); Cardiolipin Biosynthesis CL(a-13:0/18:2(9Z,11Z)/i-21:0/i-21:0) (SMP43605); Cardiolipin Biosynthesis CL(a-13:0/18:2(9Z,11Z)/i-21:0/i-22:0) (SMP43606); Cardiolipin Biosynthesis CL(a-13:0/18:2(9Z,11Z)/i-21:0/i-24:0) (SMP43607); Cardiolipin Biosynthesis CL(a-13:0/18:2(9Z,11Z)/i-22:0/18:2(9Z,11Z)) (SMP43608); Cardiolipin Biosynthesis CL(a-13:0/18:2(9Z,11Z)/i-22:0/a-13:0) (SMP43609); Cardiolipin Biosynthesis CL(a-13:0/18:2(9Z,11Z)/i-22:0/a-15:0) (SMP43610); Cardiolipin Biosynthesis CL(a-13:0/18:2(9Z,11Z)/i-22:0/a-17:0) (SMP43611); Cardiolipin Biosynthesis CL(a-13:0/18:2(9Z,11Z)/i-22:0/a-21:0) (SMP43612); Cardiolipin Biosynthesis CL(a-13:0/18:2(9Z,11Z)/i-22:0/a-25:0) (SMP43613); Cardiolipin Biosynthesis CL(a-13:0/18:2(9Z,11Z)/i-22:0/i-12:0) (SMP43614); Cardiolipin Biosynthesis CL(a-13:0/18:2(9Z,11Z)/i-22:0/i-13:0) (SMP43615); Cardiolipin Biosynthesis CL(a-13:0/18:2(9Z,11Z)/i-22:0/i-14:0) (SMP43616); Cardiolipin Biosynthesis CL(a-13:0/18:2(9Z,11Z)/i-22:0/i-15:0) (SMP43617); Cardiolipin Biosynthesis CL(a-13:0/18:2(9Z,11Z)/i-22:0/i-16:0) (SMP43618); Cardiolipin Biosynthesis CL(a-13:0/18:2(9Z,11Z)/i-22:0/i-17:0) (SMP43619); Cardiolipin Biosynthesis CL(a-13:0/18:2(9Z,11Z)/i-22:0/i-18:0) (SMP43620); Cardiolipin Biosynthesis CL(a-13:0/18:2(9Z,11Z)/i-22:0/i-19:0) (SMP43621); Cardiolipin Biosynthesis CL(a-13:0/18:2(9Z,11Z)/i-22:0/i-20:0) (SMP43622); Cardiolipin Biosynthesis CL(a-13:0/18:2(9Z,11Z)/i-22:0/i-21:0) (SMP43623); Cardiolipin Biosynthesis CL(a-13:0/18:2(9Z,11Z)/i-22:0/i-22:0) (SMP43624); Cardiolipin Biosynthesis CL(a-13:0/18:2(9Z,11Z)/i-22:0/i-24:0) (SMP43625); Cardiolipin Biosynthesis CL(a-13:0/18:2(9Z,11Z)/i-24:0/18:2(9Z,11Z)) (SMP43626); Cardiolipin Biosynthesis CL(a-13:0/18:2(9Z,11Z)/i-24:0/a-13:0) (SMP43627); Cardiolipin Biosynthesis CL(a-13:0/18:2(9Z,11Z)/i-24:0/a-15:0) (SMP43628); Cardiolipin Biosynthesis CL(a-13:0/18:2(9Z,11Z)/i-24:0/a-17:0) (SMP43629); Cardiolipin Biosynthesis CL(a-13:0/18:2(9Z,11Z)/i-24:0/a-21:0) (SMP43630); Cardiolipin Biosynthesis CL(a-13:0/18:2(9Z,11Z)/i-24:0/a-25:0) (SMP43631); Cardiolipin Biosynthesis CL(a-13:0/18:2(9Z,11Z)/i-24:0/i-12:0) (SMP43632); Cardiolipin Biosynthesis CL(a-13:0/18:2(9Z,11Z)/i-24:0/i-13:0) (SMP43633); Cardiolipin Biosynthesis CL(a-13:0/18:2(9Z,11Z)/i-24:0/i-14:0) (SMP43634); Cardiolipin Biosynthesis CL(a-13:0/18:2(9Z,11Z)/i-24:0/i-15:0) (SMP43635); Cardiolipin Biosynthesis CL(a-13:0/18:2(9Z,11Z)/i-24:0/i-16:0) (SMP43636); Cardiolipin Biosynthesis CL(a-13:0/18:2(9Z,11Z)/i-24:0/i-17:0) (SMP43637); Cardiolipin Biosynthesis CL(a-13:0/18:2(9Z,11Z)/i-24:0/i-18:0) (SMP43638); Cardiolipin Biosynthesis CL(a-13:0/18:2(9Z,11Z)/i-24:0/i-19:0) (SMP43639); Cardiolipin Biosynthesis CL(a-13:0/18:2(9Z,11Z)/i-24:0/i-20:0) (SMP43640); Cardiolipin Biosynthesis CL(a-13:0/18:2(9Z,11Z)/i-24:0/i-21:0) (SMP43641); Cardiolipin Biosynthesis CL(a-13:0/18:2(9Z,11Z)/i-24:0/i-22:0) (SMP43642); Cardiolipin Biosynthesis CL(a-13:0/18:2(9Z,11Z)/i-24:0/i-24:0) (SMP43643); Cardiolipin Biosynthesis CL(a-13:0/a-13:0/18:2(9Z,11Z)/18:2(9Z,11Z)) (SMP43644); Cardiolipin Biosynthesis CL(a-13:0/a-13:0/18:2(9Z,11Z)/a-13:0) (SMP43645); Cardiolipin Biosynthesis CL(a-13:0/a-13:0/18:2(9Z,11Z)/a-15:0) (SMP43646); Cardiolipin Biosynthesis CL(a-13:0/a-13:0/18:2(9Z,11Z)/a-17:0) (SMP43647); Cardiolipin Biosynthesis CL(a-13:0/a-13:0/18:2(9Z,11Z)/a-21:0) (SMP43648); Cardiolipin Biosynthesis CL(a-13:0/a-13:0/18:2(9Z,11Z)/a-25:0) (SMP43649); Cardiolipin Biosynthesis CL(a-13:0/a-13:0/18:2(9Z,11Z)/i-12:0) (SMP43650); Cardiolipin Biosynthesis CL(a-13:0/a-13:0/18:2(9Z,11Z)/i-13:0) (SMP43651); Cardiolipin Biosynthesis CL(a-13:0/a-13:0/18:2(9Z,11Z)/i-14:0) (SMP43652); Cardiolipin Biosynthesis CL(a-13:0/a-13:0/18:2(9Z,11Z)/i-15:0) (SMP43653); Cardiolipin Biosynthesis CL(a-13:0/a-13:0/18:2(9Z,11Z)/i-16:0) (SMP43654); Cardiolipin Biosynthesis CL(a-13:0/a-13:0/18:2(9Z,11Z)/i-17:0) (SMP43655); Cardiolipin Biosynthesis CL(a-13:0/a-13:0/18:2(9Z,11Z)/i-18:0) (SMP43656); Cardiolipin Biosynthesis CL(a-13:0/a-13:0/18:2(9Z,11Z)/i-19:0) (SMP43657); Cardiolipin Biosynthesis CL(a-13:0/a-13:0/18:2(9Z,11Z)/i-20:0) (SMP43658); Cardiolipin Biosynthesis CL(a-13:0/a-13:0/18:2(9Z,11Z)/i-21:0) (SMP43659); Cardiolipin Biosynthesis CL(a-13:0/a-13:0/18:2(9Z,11Z)/i-22:0) (SMP43660); Cardiolipin Biosynthesis CL(a-13:0/a-13:0/18:2(9Z,11Z)/i-24:0) (SMP43661); Cardiolipin Biosynthesis CL(a-13:0/a-13:0/a-13:0/18:2(9Z,11Z)) (SMP43662); Cardiolipin Biosynthesis CL(a-13:0/a-13:0/a-13:0/a-13:0) (SMP43663); Cardiolipin Biosynthesis CL(a-13:0/a-13:0/a-13:0/a-15:0) (SMP43664); Cardiolipin Biosynthesis CL(a-13:0/a-13:0/a-13:0/a-17:0) (SMP43665); Cardiolipin Biosynthesis CL(a-13:0/a-13:0/a-13:0/a-21:0) (SMP43666); Cardiolipin Biosynthesis CL(a-13:0/a-13:0/a-13:0/a-25:0) (SMP43667); Cardiolipin Biosynthesis CL(a-13:0/a-13:0/a-13:0/i-12:0) (SMP43668); Cardiolipin Biosynthesis CL(a-13:0/a-13:0/a-13:0/i-13:0) (SMP43669); Cardiolipin Biosynthesis CL(a-13:0/a-13:0/a-13:0/i-14:0) (SMP43670); Cardiolipin Biosynthesis CL(a-13:0/a-13:0/a-13:0/i-15:0) (SMP43671); Cardiolipin Biosynthesis CL(a-13:0/a-13:0/a-13:0/i-16:0) (SMP43672); Cardiolipin Biosynthesis CL(a-13:0/a-13:0/a-13:0/i-17:0) (SMP43673); Cardiolipin Biosynthesis CL(a-13:0/a-13:0/a-13:0/i-18:0) (SMP43674); Cardiolipin Biosynthesis CL(a-13:0/a-13:0/a-13:0/i-19:0) (SMP43675); Cardiolipin Biosynthesis CL(a-13:0/a-13:0/a-13:0/i-20:0) (SMP43676); Cardiolipin Biosynthesis CL(a-13:0/a-13:0/a-13:0/i-21:0) (SMP43677); Cardiolipin Biosynthesis CL(a-13:0/a-13:0/a-13:0/i-22:0) (SMP43678); Cardiolipin Biosynthesis CL(a-13:0/a-13:0/a-13:0/i-24:0) (SMP43679); Cardiolipin Biosynthesis CL(a-13:0/a-13:0/a-15:0/18:2(9Z,11Z)) (SMP43680); Cardiolipin Biosynthesis CL(a-13:0/a-13:0/a-15:0/a-13:0) (SMP43681); Cardiolipin Biosynthesis CL(a-13:0/a-13:0/a-15:0/a-15:0) (SMP43682)

Protein: Glycerol-3-phosphate acyltransferase 1, mitochondrial (gene GPAM, UniProt Q9HCL2, HMDBP00838, locus 10q25.2); also called GPAT-1 (part 16 of 163)